Carbon metabolism - Mucilaginibacter cryoferens
KEGG pathway muf01200
Organism: Mucilaginibacter cryoferens (Prokaryotes > Bacteria > Bacteroidota > Mucilaginibacter)
Projected from a reference pathway through KEGG orthologs, so not all of it need apply to this organism.
Only part of this genome's gene assignments is listed here.
Class: Pathway map

## Glycine cleavage system (module M00621, partly present)
(1) Glycine + Lipoylprotein => [Protein]-S8-aminomethyldihydrolipoyllysine + CO2. Reaction R03425.
(2) [Protein]-S8-aminomethyldihydrolipoyllysine + Tetrahydrofolate <=> Dihydrolipoylprotein + 5,10-Methylenetetrahydrofolate + Ammonia (R04125, EC 2.1.2.10). Catalysed by glycine cleavage system T protein (aminomethyltransferase): gcvT (HDF20_01360).
(3) Dihydrolipoylprotein => Lipoylprotein. Dihydrolipoylprotein + NAD+ <=> Lipoylprotein + NADH + H+ (R03815, EC 1.8.1.4). Catalysed by dihydrolipoyl dehydrogenase: lpdA (HDF20_21560), lpdA (HDF20_27390).
(4) From the substrate of step 2: Glycine + Tetrahydrofolate => Ammonia + 5,10-Methylenetetrahydrofolate. Glycine + Tetrahydrofolate + NAD+ <=> 5,10-Methylenetetrahydrofolate + Ammonia + CO2 + NADH + H+ (R01221, EC 1.4.1.27). Catalysed by dihydrolipoyl dehydrogenase: lpdA; glycine cleavage system T protein (aminomethyltransferase): gcvT.

## Further reactions
  Acetyl-CoA => Malonyl-CoA. ATP + Acetyl-CoA + HCO3- <=> ADP + Orthophosphate + Malonyl-CoA (R00742, EC 6.4.1.2). Catalysed by acetyl-CoA carboxylase, biotin carboxylase subunit: accC (HDF20_28160); acetyl-CoA carboxylase carboxyl transferase subunit beta: accD (HDF20_15440).
  Fumarate <=> (S)-Malate. (S)-Malate <=> Fumarate + H2O (R01082, EC 4.2.1.2). Catalysed by fumarate hydratase, class II: fumC (HDF20_12600), fumC (HDF20_23005).
  Succinate <=> Succinyl-CoA. ATP + Succinate + CoA <=> ADP + Orthophosphate + Succinyl-CoA (R00405, EC 6.2.1.5). Catalysed by succinyl-CoA synthetase alpha subunit: sucD (HDF20_22805); succinyl-CoA synthetase beta subunit: sucC (HDF20_08360).
  Acetate => Acetyl-CoA. ATP + Acetate + CoA <=> AMP + Diphosphate + Acetyl-CoA (R00235, EC 6.2.1.1). Catalysed by acetyl-CoA synthetase: acs (HDF20_26450).
  Pyruvate => Acetyl-CoA. Pyruvate + CoA + NAD+ <=> Acetyl-CoA + CO2 + NADH + H+ (R00209, EC 1.2.1.104). Catalysed by dihydrolipoyl dehydrogenase: lpdA.
  2-Oxoglutarate => Succinyl-CoA. 2-Oxoglutarate + CoA + NAD+ <=> Succinyl-CoA + CO2 + NADH + H+ (R08549, EC 1.2.1.105). Catalysed by dihydrolipoyl dehydrogenase: lpdA.
  L-Serine => Ammonia + Pyruvate. L-Serine <=> Pyruvate + Ammonia (R00220, EC 4.3.1.19). Catalysed by threonine dehydratase: ilvA (HDF20_25055).
